Gut microbiome atlas model msp_0003: Reactions with no subsystem (part 1 of 4)
Organism: Bacteroides cellulosilyticus (metagenomic species pangenome msp_0003)
692 reactions.

- H2O2 + 2 H+ + 2 Cytochrome c2+ → 2 H2O + 2 Cytochrome c3+ in the cytosol. Ferrocytochrome-c:hydrogen-peroxide oxidoreductase (EC 1.11.1.5), no gene assigned.
- 2 Melitose ⇌ Sucrose + 1F-alpha-D-Galactosylraffinose in the cytosol. Raffinose:raffinose alpha-D-galactosyltransferase (EC 2.4.1.166), no gene assigned.
- 4-(4-Deoxy-beta-D-gluc-4-enuronosyl)-D-galacturonate → 2 5-Dehydro-4-deoxy-D-glucuronate in the cytosol. 4-(4-Deoxy-beta-D-gluc-4-enuronosyl)-D-galacturonate lyase (EC 4.2.2.6), no gene assigned.
- NADH + H+ + CoA-disulfide → NAD + 2 CoA in the cytosol. CoA:NAD+ oxidoreductase (EC 1.8.1.14), no gene assigned.
- NADH + H+ + Oxidized glutathione → NAD + 2 GSH in the cytosol. glutathione:NAD+ oxidoreductase (EC 1.8.1.7), no gene assigned.
- L-Alanine + GSH ⇌ Cys-Gly + 5-L-Glutamyl-L-alanine in the cytosol. g-glutamyltransferase (EC 2.3.2.2), no gene assigned.
- 54.613 H2O + 59.98 ATP + 0.001787 NAD + 4.5e-05 NADH + 0.000335 NADPH + 0.000112 NADP + 0.000168 CoA + 0.01128 NH3 + 0.000223 FAD + 0.000223 Pyridoxal phosphate + 0.000223 S-Adenosyl-L-methionine + 0.000279 Acetyl-CoA + 0.2557 L-Glutamate + 0.000223 Heme + 0.003008 Mn2+ + 0.5953 Glycine + 0.003008 Zn2+ + 0.4991 L-Alanine + 0.2091 GTP + 0.3334 L-Lysine + 0.2342 L-Aspartate + 0.000223 GSH + 0.00376 Sulfate + 0.2874 L-Arginine + 0.1298 CTP + 0.2557 L-Glutamine + 0.2097 L-Serine + 0.000223 TPP + 0.003008 Cu2+ + 0.1493 L-Methionine + 0.1401 UTP + 0.004512 Ca2+ + 0.05523 L-Tryptophan + 0.18 L-Phenylalanine + 0.134 L-Tyrosine + 3.1e-05 Malonyl-CoA + 9.8e-05 Succinyl-CoA + 0.08899 L-Cysteine + 0.000223 Tetrahydrofolate + 0.004512 Cl- + 0.4378 L-Leucine + 0.02481 dATP + 0.03327 Putrescine + 0.0921 L-Histidine + 0.000223 5-10-Methylenetetrahydrofolate + 0.2148 L-Proline + 0.2342 L-Asparagine + 0.003008 Co2+ + 0.4119 L-Valine + 0.2465 L-Threonine + 0.000223 10-Formyltetrahydrofolate + 0.000223 Chorismate + 0.000223 Riboflavin + 0.02561 dGTP + 0.007519 Mg + 0.006744 Spermidine + 0.2823 L-Isoleucine + 0.000223 5-Methyltetrahydrofolate + 0.02561 dCTP + 0.02481 TTP + 0.000223 Siroheme + 5.5e-05 Bactoprenyl diphosphate + 0.006767 Fe2+ + 0.006767 fe3 + 0.001345 two linked disacharide tripeptide murein units (uncrosslinked, middle of chain) + 0.000605 two disacharide linked murein units, tripeptide crosslinked tetrapeptide (A2pm->D-ala) (middle of chain) + 0.005381 two linked disacharide tetrapeptide murein units (uncrosslinked, middle of chain) + 0.005448 two disacharide linked murein units, tetrapeptide corsslinked tetrapeptide (A2pm->D-ala) (middle of chain) + 0.000673 three disacharide linked murein units (tetrapeptide crosslinked tetrapeptide (A2pm->D-ala) & tetrapeptide corsslinked tetrapeptide (A2pm->D-ala)) (middle of chain) → 59.81 ADP + 58.8062 Phosphate + 0.7498 PPi + 59.81 H+ + Biomass in the cytosol. Biomass_Bacteria, no gene assigned.
- Phosphate + PPi → H2O + Triphosphate in the cytosol. Triphosphate phosphohydrolase (EC 3.6.1.25, 3.6.1.1), no gene assigned.
- ADP + H+ + Triphosphate → ATP + PPi in the cytosol. ATP:polyphosphate phosphotransferase (EC 2.7.4.1), no gene assigned.
- AMP + H+ + Triphosphate ⇌ ADP + PPi in the cytosol. adenylate kinase (Inorganic triphosphate) (EC 2.7.4.3), no gene assigned.
- H2O + Acetamide → NH3 + Acetate in the cytosol. Acetamide amidohydrolase (EC 3.5.1.4), no gene assigned.
- Acetate + Acyl-CoA ⇌ Acetyl-CoA + Alkanate in the cytosol. Acyl-CoA:acetate CoA-transferase (EC 2.8.3.8), no gene assigned.
- Acetyl-CoA + Maltose → CoA + Acetyl-maltose in the cytosol. Acetyl-CoA:maltose O-acetyltransferase (EC 2.3.1.79), no gene assigned.
- Acetyl-CoA + Bekanamycin → CoA + H+ + N6'-Acetylkanamycin-B in the cytosol. Acetyl-CoA:kanamycin-B N6'-acetyltransferase (EC 2.3.1.82), no gene assigned.
- CoA + 2-Oxoglutarate + H+ + dTDP-4-acetamido-4,6-dideoxy-D-glucose ⇌ Acetyl-CoA + L-Glutamate + dTDP-4-oxo-6-deoxy-D-glucose in the cytosol. dTDP-4-acetamido-4,6-dideoxy-D-glucose:2-oxoglutarate (EC 2.6.1.33), no gene assigned.
- Acetyl-CoA + Chloramphenicol → CoA + Chloramphenicol 3-acetate in the cytosol. Acetyl-CoA:chloramphenicol O3-acetyltransferase (EC 2.3.1.28), no gene assigned.
- 14 NADPH + Acetyl-CoA + 20 H+ + 7 Malonyl-CoA → 6 H2O + 14 NADP + 8 CoA + 7 CO2 + Palmitate in the cytosol. KAS8 (EC 2.3.1.41), no gene assigned.
- ATP + H+ + Palmitate + 2-Acyl-sn-glycero-3-phosphoethanolamine (n-C16:0) → PPi + AMP + phosphatidylethanolamine dihexadecanoyl in the cytosol. 2-acyl-glycerophospho-ethanolamine acyltransferase (n-C16:0) (EC 2.3.1.40), no gene assigned.
- 2 H+ + phosphatidylserine dihexadecanoyl ⇌ CO2 + phosphatidylethanolamine dihexadecanoyl in the cytosol. Phosphatidylserine decarboxylase (n-C16:0) (EC 4.1.1.65), no gene assigned.
- ATP + H+ + Palmitate + 2-Acyl-sn-glycero-3-phosphoglycerol hexadecanoyl → PPi + AMP + Phosphatidylglycerol dihexadecanoyl in the cytosol. 2-acyl-glycerophospho-glycerol acyltransferase (n-C16:0) (EC 2.3.1.40), no gene assigned.
- ATP + H+ + Palmitate + ACP ⇌ PPi + AMP + Palmitoyl-ACP in the cytosol. acyl-[acyl-carrier-protein] synthetase  (n-C16:0) (EC 6.2.1.20), no gene assigned.
- H+ + Malonyl-acyl-carrierprotein- + Palmitoyl-ACP → CO2 + ACP + 3-Oxooctadecanoyl-[acyl-carrier protein] in the cytosol. 3-oxoacyl-[acyl-carrier-protein] synthase (n-C18:0) (EC 2.3.1.41), no gene assigned.
- CoA + Myristoyl-ACP ⇌ Myristoyl-CoA + ACP in the cytosol. tetradecanoyl-ACP:[acyl-carrier-protein] transferase (EC 2.3.1.1), no gene assigned.
- Glycerol-3-phosphate + 0.1 Palmitoyl-CoA + 0.03 strcoa + 0.03 Myristoyl-CoA + 0.07 fa11coa + 0.17 fa12coa + 0.01 fa1coa + 0.2 fa3coa + 0.34 fa4coa + 0.05 fa6coa ⇌ CoA + 0.01 1ag3p_BS in the cytosol. G3POA_BS (EC 2.3.1.15), no gene assigned.
- Glycerol-3-phosphate + 0.1 Palmitoyl-CoA + 0.03 strcoa + 0.03 Myristoyl-CoA + 0.07 Iso-C17:0 CoA + 0.17 Anteiso-C17:0 CoA + 0.01 Iso-C14:0 CoA + 0.2 Iso-C15:0 CoA + 0.34 Anteiso-C15:0 CoA + 0.05 Iso-C16:0 CoA ⇌ CoA + 0.01 1ag3p_BS in the cytosol. glycerol-3-phosphate O-acyltransferase (EC 2.3.1.15), no gene assigned.
- Glycerol-3-phosphate + Myristoyl-CoA → CoA + 1-tetradecanoyl-sn-glycerol 3-phosphate in the cytosol. myristoyl-glycerol-3-phosphate O-acyltransferase (EC 2.3.1.15), no gene assigned.
- Myristoyl-ACP + 1-tetradecanoyl-sn-glycerol 3-phosphate → ACP + 1,2-ditetradecanoyl-sn-glycerol 3-phosphate in the cytosol. 1-tetradecanoyl-sn-glycerol 3-phosphate O-acyltransferase (n-C14:0) (EC 2.3.1.51), no gene assigned.
- ATP + H+ + Myristic acid + ACP ⇌ PPi + AMP + Myristoyl-ACP in the cytosol. acyl-[acyl-carrier-protein] synthetase (n-C14:0) (EC 6.2.1.20), no gene assigned.
- Glycerol-3-phosphate + Myristoyl-ACP → ACP + 1-tetradecanoyl-sn-glycerol 3-phosphate in the cytosol. glycerol-3-phosphate acyltransferase (C14:0) (EC 2.3.1.15), no gene assigned.
- ATP + H+ + ACP + tetradecenoate ⇌ PPi + AMP + Tetradecenoyl-ACP in the cytosol. acyl-[acyl-carrier-protein] synthetase  (n-C14:1) (EC 6.2.1.20), no gene assigned.
- H+ + Malonyl-acyl-carrierprotein- + Tetradecenoyl-ACP → CO2 + ACP + 3-oxo-cis-palm-9-eoyl-[acyl-carrier protein] in the cytosol. 3-oxoacyl-[acyl-carrier-protein] synthase (n-C16:1) (EC 2.3.1.41), no gene assigned.
- ATP + H+ + ACP + hexadecenoate ⇌ PPi + AMP + Hexadecenoyl-ACP in the cytosol. acyl-[acyl-carrier-protein] synthetase  (n-C16:1) (EC 6.2.1.20), no gene assigned.
- H+ + Malonyl-acyl-carrierprotein- + Hexadecenoyl-ACP → CO2 + ACP + 3-oxo-cis-vacc-11-enoyl-[acyl-carrier protein] in the cytosol. 3-oxoacyl-[acyl-carrier-protein] synthase (n-C18:1) (EC 2.3.1.41), no gene assigned.
- ATP + H+ + ACP + octadecenoate → PPi + AMP + Octadecenoyl-ACP in the cytosol. acyl-[acyl-carrier-protein] synthetase  (n-C18:1) (EC 6.2.1.20), no gene assigned.
- Octadecenoyl-ACP + 1-octadec-11-enoyl-sn-glycerol 3-phosphate ⇌ ACP + 1,2-dioctadec-11-enoyl-sn-glycerol 3-phosphate in the cytosol. 1-octadec-7-enoyl-sn-glycerol 3-phosphate O-acyltransferase (n-C18:1) (EC 2.3.1.51), no gene assigned.
- ATP + H+ + ddca + ACP ⇌ PPi + AMP + Dodecanoyl-ACP in the cytosol. acyl-[acyl-carrier-protein] synthetase  (n-C12:0) (EC 6.2.1.20), no gene assigned.
- Dodecanoyl-ACP + 1-dodecanoyl-sn-glycerol 3-phosphate → ACP + 1,2-didodecanoyl-sn-glycerol 3-phosphate in the cytosol. 1-tetradecanoyl-sn-glycerol 3-phosphate O-acyltransferase (n-C12:0) (EC 2.3.1.51), no gene assigned.
- ATP + H+ + octanoate + ACP ⇌ PPi + AMP + Octanoyl-ACP in the cytosol. acyl-[acyl-carrier-protein] synthetase  (n-C8:0) (EC 6.2.1.20), no gene assigned.
- Tetradecenoyl-ACP + 1-tetradec-7-enoyl-sn-glycerol 3-phosphate ⇌ ACP + 1,2-ditetradec-7-enoyl-sn-glycerol 3-phosphate in the cytosol. 1-tetradec-7-enoyl-sn-glycerol 3-phosphate O-acyltransferase (n-C14:1) (EC 2.3.1.51), no gene assigned.
- Glycerol-3-phosphate + Tetradecenoyl-ACP ⇌ ACP + 1-tetradec-7-enoyl-sn-glycerol 3-phosphate in the cytosol. glycerol-3-phosphate acyltransferase (C14:1) (EC 2.3.1.15), no gene assigned.
- Glycerol-3-phosphate + Octadecenoyl-ACP ⇌ ACP + 1-octadec-11-enoyl-sn-glycerol 3-phosphate in the cytosol. glycerol-3-phosphate acyltransferase (C18:1) (EC 2.3.1.15), no gene assigned.
- 6 NADPH + 9 H+ + 3 Malonyl-acyl-carrierprotein- + Iso-C7:0 ACP ⇌ 3 H2O + 6 NADP + 3 CO2 + 3 ACP + Iso-C13:0 ACP in the cytosol. b-ketoacyl synthetase (Iso-C13:0) (EC 2.3.1.41), no gene assigned.
- 8 NADPH + 12 H+ + 4 Malonyl-acyl-carrierprotein- + Iso-C6:0 ACP ⇌ 4 H2O + 8 NADP + 4 CO2 + 4 ACP + Iso-C14:0 ACP in the cytosol. b-ketoacyl synthetase (Iso-C14:0) (EC 2.3.1.41), no gene assigned.
- 8 NADPH + 12 H+ + 4 Malonyl-acyl-carrierprotein- + Iso-C7:0 ACP ⇌ 4 H2O + 8 NADP + 4 CO2 + 4 ACP + iso-C15:0 ACP in the cytosol. b-ketoacyl synthetase (Iso-C15:0) (EC 2.3.1.41), no gene assigned.
- 10 NADPH + 15 H+ + 5 Malonyl-acyl-carrierprotein- + Fatty Acid (n-C5:0 ACP) ⇌ 5 H2O + 10 NADP + 5 CO2 + 5 ACP + pentadecanoyl-ACP (n-C15:0ACP) in the cytosol. b-ketoacyl synthetase (C15:0) (EC 2.3.1.41), no gene assigned.
- 10 NADPH + 15 H+ + 5 Malonyl-acyl-carrierprotein- + Iso-C6:0 ACP ⇌ 5 H2O + 10 NADP + 5 CO2 + 5 ACP + Iso-C16:0 ACP in the cytosol. b-ketoacyl synthetase (Iso-C16:0) (EC 2.3.1.41), no gene assigned.
- 10 NADPH + 15 H+ + 5 Malonyl-acyl-carrierprotein- + Iso-C7:0 ACP ⇌ 5 H2O + 10 NADP + 5 CO2 + 5 ACP + Iso-C17:0 ACP in the cytosol. b-ketoacyl synthetase (Iso-C17:0) (EC 2.3.1.41), no gene assigned.
- 12 NADPH + 18 H+ + 6 Malonyl-acyl-carrierprotein- + Fatty Acid (n-C5:0 ACP) ⇌ 6 H2O + 12 NADP + 6 CO2 + 6 ACP + heptadecanoyl-ACP (n-C17:0ACP) in the cytosol. b-ketoacyl synthetase (C17:0) (EC 2.3.1.41), no gene assigned.
- H2O + 1-octadec-11-enoyl-sn-glycerol 3-phosphate → H+ + Glycerol-3-phosphate + octadecenoate in the cytosol. Lysophospholipase L1 (2-acylglycerophosphotidate, n-C18:1) (periplasm) (EC 3.1.1.5), no gene assigned.
- Glycerol-3-phosphate + Dodecanoyl-ACP → ACP + 1-dodecanoyl-sn-glycerol 3-phosphate in the cytosol. glycerol-3-phosphate acyltransferase (C12:0) (EC 2.3.1.15), no gene assigned.
- H2O + 1-dodecanoyl-sn-glycerol 3-phosphate → H+ + Glycerol-3-phosphate + ddca in the cytosol. Lysophospholipase L1 (2-acylglycerophosphotidate, n-C12:0) (periplasm) (EC 3.1.1.5), no gene assigned.
- Glycerol-3-phosphate + Palmitoyl-ACP → ACP + 1-hexadecanoyl-sn-glycerol 3-phosphate in the cytosol. glycerol-3-phosphate acyltransferase (C16:0) (EC 2.3.1.15), no gene assigned.
- Palmitoyl-ACP + 1-hexadecanoyl-sn-glycerol 3-phosphate → ACP + 1,2-dihexadecanoyl-sn-glycerol 3-phosphate in the cytosol. 1-hexadecanoyl-sn-glycerol 3-phosphate O-acyltransferase (n-C16:0) (EC 2.3.1.51), no gene assigned.
- CTP + 1,2-dihexadecanoyl-sn-glycerol 3-phosphate ⇌ PPi + CDP-1,2-dihexadecanoylglycerol in the cytosol. CDP-diacylglycerol synthetase (n-C16:0) (EC 2.7.7.41), no gene assigned.
- Glycerol-3-phosphate + CDP-1,2-dihexadecanoylglycerol → CMP + Phosphatidylglycerophosphate dihexadecanoyl in the cytosol. Phosphatidylglycerol synthase (n-C16:0) (EC 2.7.8.5), no gene assigned.
- H2O + Phosphatidylglycerophosphate dihexadecanoyl → Phosphate + H+ + Phosphatidylglycerol dihexadecanoyl in the cytosol. phosphatidylglycerol phosphate phosphatase (n-C16:0) (EC 3.1.3.27), no gene assigned.
- L-Serine + CDP-1,2-dihexadecanoylglycerol → CMP + H+ + phosphatidylserine dihexadecanoyl in the cytosol. Phosphatidylserine syntase (n-C16:0) (EC 2.7.8.8), no gene assigned.
- H2O + 1-hexadecanoyl-sn-glycerol 3-phosphate → H+ + Glycerol-3-phosphate + Palmitate in the cytosol. Lysophospholipase L1 (2-acylglycerophosphotidate, n-C16:0) (periplasm) (EC 3.1.1.5), no gene assigned.
- Glycerol-3-phosphate + Hexadecenoyl-ACP → ACP + 1-hexadec-9-enoyl-sn-glycerol 3-phosphate in the cytosol. glycerol-3-phosphate acyltransferase (C16:1) (EC 2.3.1.15), no gene assigned.
- Hexadecenoyl-ACP + 1-hexadec-9-enoyl-sn-glycerol 3-phosphate → ACP + 1,2-dihexadec-9-enoyl-sn-glycerol 3-phosphate in the cytosol. 1-hexadec-7-enoyl-sn-glycerol 3-phosphate O-acyltransferase (n-C16:1) (EC 2.3.1.51), no gene assigned.
- CTP + 1,2-dihexadec-9-enoyl-sn-glycerol 3-phosphate ⇌ PPi + CDP-1,2-dihexadec-9-enoylglycerol in the cytosol. CDP-diacylglycerol synthetase (n-C16:1) (EC 2.7.7.41), no gene assigned.
- Glycerol-3-phosphate + CDP-1,2-dihexadec-9-enoylglycerol ⇌ CMP + Phosphatidylglycerophosphate dihexadec-9-enoyl in the cytosol. Phosphatidylglycerol synthase (n-C16:1) (EC 2.7.8.5), no gene assigned.
- H2O + Phosphatidylglycerophosphate dihexadec-9-enoyl → Phosphate + H+ + Phosphatidylglycerol dihexadec-9-enoyl in the cytosol. phosphatidylglycerol phosphate phosphatase (n-C16:1) (EC 3.1.3.27), no gene assigned.
- 2 S-Adenosyl-L-methionine + Phosphatidylglycerol dihexadec-9-enoyl → 2 S-Adenosyl-homocysteine + 2 H+ + cyclopropane phosphatidylglycerol dihexadec-9,10-cyclo-anoyl in the cytosol. cyclopropane fatty acid synthase (Phosphatidylglycerol, n-C16:0) (EC 2.1.1.79), no gene assigned.
- 2 S-Adenosyl-L-methionine + 2 H+ + Uroporphyrin III ⇌ 2 S-Adenosyl-homocysteine + Sirohydrochlorin in the cytosol. S-Adenosyl-L-methionine:uroporphyrin-III C-methyltransferase (EC 2.1.1.107), no gene assigned.
- S-Adenosyl-L-methionine + Cobalt-precorrin 2 ⇌ S-Adenosyl-homocysteine + H+ + Cobalt-precorrin 3 in the cytosol. S-adenosyl-L-methionine:cobalt-factor-II C20-methyltransferase (EC 2.1.1.151), no gene assigned.
- 2 S-Adenosyl-L-methionine + Cobalt-precorrin 6B ⇌ CO2 + 2 S-Adenosyl-homocysteine + H+ + Cobalt-precorrin 8 in the cytosol. precorrin-6Y C5,15-methyltransferase (decarboxylating) (EC 2.1.1.132), no gene assigned.
- 2 S-Adenosyl-L-methionine + UroporphyrinogenIII ⇌ 2 S-Adenosyl-homocysteine + 4 H+ + Sirohydrochlorin in the cytosol. uroporphyrinogen methyltransferase (EC 2.1.1.107), no gene assigned.
- Fe2+ + Sirohydrochlorin ⇌ 2 H+ + Siroheme in the cytosol. sirohydrochlorin ferrochelatase, no gene assigned.
- L-Serine + CDP-1,2-dihexadec-9-enoylglycerol → CMP + H+ + phosphatidylserine dihexadec-9-enoyl in the cytosol. Phosphatidylserine syntase (n-C16:1) (EC 2.7.8.8), no gene assigned.
- 2 H+ + phosphatidylserine dihexadec-9-enoyl ⇌ CO2 + phosphatidylethanolamine dihexadec-9enoyl in the cytosol. Phosphatidylserine decarboxylase (n-C16:1) (EC 4.1.1.65), no gene assigned.
- 2 S-Adenosyl-L-methionine + phosphatidylethanolamine dihexadec-9enoyl → 2 S-Adenosyl-homocysteine + 3 H+ + cyclopropane phosphatidylethanolamine dihexadec-9,10-cyclo-anoyl in the cytosol. cyclopropane fatty acid synthase (Phosphatidylethanolamine, n-C16:0) (EC 2.1.1.79), no gene assigned.
- H2O + 1-hexadec-9-enoyl-sn-glycerol 3-phosphate → H+ + Glycerol-3-phosphate + hexadecenoate in the cytosol. Lysophospholipase L1 (2-acylglycerophosphotidate, n-C16:1) (periplasm) (EC 3.1.1.5), no gene assigned.
- Glycerol-3-phosphate + Octadecanoyl-ACP → ACP + 1-octadecanoyl-sn-glycerol 3-phosphate in the cytosol. glycerol-3-phosphate acyltransferase (C18:0) (EC 2.3.1.15), no gene assigned.
- Octadecanoyl-ACP + 1-octadecanoyl-sn-glycerol 3-phosphate → ACP + 1,2-dioctadecanoyl-sn-glycerol 3-phosphate in the cytosol. 1-octadecanoyl-sn-glycerol 3-phosphate O-acyltransferase (n-C18:0) (EC 2.3.1.51), no gene assigned.
- CTP + 1,2-dioctadecanoyl-sn-glycerol 3-phosphate ⇌ PPi + CDP-1,2-dioctadecanoylglycerol in the cytosol. CDP-diacylglycerol synthetase (n-C18:0) (EC 2.7.7.41), no gene assigned.
- Glycerol-3-phosphate + CDP-1,2-dioctadecanoylglycerol ⇌ CMP + Phosphatidylglycerophosphate dioctadecanoyl in the cytosol. Phosphatidylglycerol synthase (n-C18:0) (EC 2.7.8.5), no gene assigned.
- H2O + Phosphatidylglycerophosphate dioctadecanoyl → Phosphate + H+ + Phosphatidylglycerol dioctadecanoyl in the cytosol. phosphatidylglycerol phosphate phosphatase (n-C18:0) (EC 3.1.3.27), no gene assigned.
- L-Serine + CDP-1,2-dioctadecanoylglycerol → CMP + H+ + phosphatidylserine dioctadecanoyl in the cytosol. Phosphatidylserine syntase (n-C18:0) (EC 2.7.8.8), no gene assigned.
- 2 H+ + phosphatidylserine dioctadecanoyl ⇌ CO2 + phosphatidylethanolamine dioctadecanoyl in the cytosol. Phosphatidylserine decarboxylase (n-C18:0) (EC 4.1.1.65), no gene assigned.
- H2O + 1-octadecanoyl-sn-glycerol 3-phosphate → H+ + Glycerol-3-phosphate + ocdca in the cytosol. Lysophospholipase L1 (2-acylglycerophosphotidate, n-C18:0) (periplasm) (EC 3.1.1.5), no gene assigned.
- Glycerol-3-phosphate + CDP-1,2-didodecanoylglycerol ⇌ CMP + Phosphatidylglycerophosphate didodecanoyl in the cytosol. Phosphatidylglycerol synthase (n-C12:0) (EC 2.7.8.5), no gene assigned.
- H2O + Phosphatidylglycerophosphate didodecanoyl → Phosphate + H+ + Phosphatidylglycerol didodecanoyl in the cytosol. phosphatidylglycerol phosphate phosphatase (n-C14:0) (EC 3.1.3.27), no gene assigned.
- Glycerol-3-phosphate + CDP-1,2-ditetradecanoylglycerol ⇌ CMP + Phosphatidylglycerophosphate ditetradecanoyl in the cytosol. Phosphatidylglycerol synthase (n-C14:0) (EC 2.7.8.5), no gene assigned.
- H2O + Phosphatidylglycerophosphate ditetradecanoyl → Phosphate + H+ + Phosphatidylglycerol ditetradecanoyl in the cytosol. phosphatidylglycerol phosphate phosphatase (n-C14:0) (EC 3.1.3.27), no gene assigned.
- Glycerol-3-phosphate + CDP-1,2-ditetradec-7-enoylglycerol ⇌ CMP + Phosphatidylglycerophosphate ditetradec-7-enoyl in the cytosol. Phosphatidylglycerol synthase (n-C14:1) (EC 2.7.8.5), no gene assigned.
- H2O + Phosphatidylglycerophosphate ditetradec-7-enoyl → Phosphate + H+ + Phosphatidylglycerol ditetradec-7-enoyl in the cytosol. phosphatidylglycerol phosphate phosphatase (n-C14:1) (EC 3.1.3.27), no gene assigned.
- Glycerol-3-phosphate + CDP-1,2-dioctadec-11-enoylglycerol ⇌ CMP + Phosphatidylglycerophosphate dioctadec-11-enoyl in the cytosol. Phosphatidylglycerol synthase (n-C18:1) (EC 2.7.8.5), no gene assigned.
- H2O + Phosphatidylglycerophosphate dioctadec-11-enoyl → Phosphate + H+ + Phosphatidylglycerol dioctadec-11-enoyl in the cytosol. phosphatidylglycerol phosphate phosphatase (n-C18:1) (EC 3.1.3.27), no gene assigned.
- 2 S-Adenosyl-L-methionine + Phosphatidylglycerol dioctadec-11-enoyl → 2 S-Adenosyl-homocysteine + 2 H+ + cyclopropane phosphatidylglycerol dioctadec-11,12-cyclo-anoyl in the cytosol. cyclopropane fatty acid synthase (Phosphatidylglycerol, n-C18:0) (EC 2.1.1.79), no gene assigned.
- Glycerol-3-phosphate + Palmitoyl-CoA → CoA + 1-hexadecanoyl-sn-glycerol 3-phosphate in the cytosol. palmitoyl-glycerol-3-phosphate O-acyltransferase (EC 2.3.1.15), no gene assigned.
- Palmitoyl-CoA + 1-hexadecanoyl-sn-glycerol 3-phosphate → CoA + 1,2-dihexadecanoyl-sn-glycerol 3-phosphate in the cytosol. palmitoyl-1-acylglycerol-3-phosphate O-acyltransferase (EC 2.3.1.51), no gene assigned.
- Glycerol-3-phosphate + fa11coa → CoA + 1-isoheptadecanoyl-sn-glycerol 3-phosphate in the cytosol. isoheptadecanoyl-glycerol-3-phosphate O-acyltransferase (EC 2.3.1.15), no gene assigned.
- fa11coa + 1-isoheptadecanoyl-sn-glycerol 3-phosphate → CoA + 1,2-diisoheptadecanoyl-sn-glycerol 3-phosphate in the cytosol. isoheptadecanoyl-1-acylglycerol-3-phosphate O-acyltransferase (EC 2.3.1.51), no gene assigned.
- CTP + 1,2-diisoheptadecanoyl-sn-glycerol 3-phosphate ⇌ PPi + CDP-1,2-diisoheptadecanoylglycerol in the cytosol. isoheptadecanoyl-phosphatidate cytidylyltransferase (EC 2.7.7.41), no gene assigned.
- L-Serine + CDP-1,2-diisoheptadecanoylglycerol → CMP + H+ + Diisoheptadecanoylphosphatidylserine in the cytosol. isoheptadecanoyl-CDPdiacylglycerol-serine O-phosphatidyltransferase (EC 2.7.8.8), no gene assigned.
- Glycerol-3-phosphate + CDP-1,2-diisoheptadecanoylglycerol → CMP + Diisoheptadecanoylphosphatidylglycerophosphate in the cytosol. isoheptadecanoyl-CDPdiacylglycerol:sn-glycerol-3-phosphate 3-phosphatidyltransferase (EC 2.7.8.5), no gene assigned.
- H2O + Diisoheptadecanoylphosphatidylglycerophosphate → Phosphate + H+ + Diisoheptadecanoylphosphatidylglycerol in the cytosol. isoheptadecanoyl-Phosphatidylglycerophosphate phosphohydrolase (EC 3.1.3.27), no gene assigned.
- Glycerol-3-phosphate + fa12coa → CoA + 1-anteisoheptadecanoyl-sn-glycerol 3-phosphate in the cytosol. anteisoheptadecanoyl-glycerol-3-phosphate O-acyltransferase (EC 2.3.1.15), no gene assigned.
- fa12coa + 1-anteisoheptadecanoyl-sn-glycerol 3-phosphate → CoA + 1,2-dianteisoheptadecanoyl-sn-glycerol 3-phosphate in the cytosol. anteisoheptadecanoyl-1-acylglycerol-3-phosphate O-acyltransferase (EC 2.3.1.51), no gene assigned.
- CTP + 1,2-dianteisoheptadecanoyl-sn-glycerol 3-phosphate ⇌ PPi + CDP-1,2-dianteisoheptadecanoylglycerol in the cytosol. anteisoheptadecanoyl-phosphatidate cytidylyltransferase (EC 2.7.7.41), no gene assigned.
- L-Serine + CDP-1,2-dianteisoheptadecanoylglycerol → CMP + H+ + Dianteisoheptadecanoylphosphatidylserine in the cytosol. anteisoheptadecanoyl-CDPdiacylglycerol-serine O-phosphatidyltransferase (EC 2.7.8.8), no gene assigned.
- Glycerol-3-phosphate + CDP-1,2-dianteisoheptadecanoylglycerol → CMP + Dianteisoheptadecanoylphosphatidylglycerophosphate in the cytosol. anteisoheptadecanoyl-CDPdiacylglycerol:sn-glycerol-3-phosphate 3-phosphatidyltransferase (EC 2.7.8.5), no gene assigned.
- H2O + Dianteisoheptadecanoylphosphatidylglycerophosphate → Phosphate + H+ + Dianteisoheptadecanoylphosphatidylglycerol in the cytosol. anteisoheptadecanoyl-Phosphatidylglycerophosphate phosphohydrolase (EC 3.1.3.27), no gene assigned.
- Glycerol-3-phosphate + fa1coa → CoA + 1-isotetradecanoyl-sn-glycerol 3-phosphate in the cytosol. isotetradecanoyl-glycerol-3-phosphate O-acyltransferase (EC 2.3.1.15), no gene assigned.
- fa1coa + 1-isotetradecanoyl-sn-glycerol 3-phosphate → CoA + 1,2-diisotetradecanoyl-sn-glycerol 3-phosphate in the cytosol. isotetradecanoyl-1-acylglycerol-3-phosphate O-acyltransferase (EC 2.3.1.51), no gene assigned.
- CTP + 1,2-diisotetradecanoyl-sn-glycerol 3-phosphate ⇌ PPi + CDP-1,2-diisotetradecanoylglycerol in the cytosol. isotetradecanoyl-phosphatidate cytidylyltransferase (EC 2.7.7.41), no gene assigned.
- L-Serine + CDP-1,2-diisotetradecanoylglycerol → CMP + H+ + Diisotetradecanoylphosphatidylserine in the cytosol. isotetradecanoyl-CDPdiacylglycerol-serine O-phosphatidyltransferase (EC 2.7.8.8), no gene assigned.
- Glycerol-3-phosphate + CDP-1,2-diisotetradecanoylglycerol → CMP + Diisotetradecanoylphosphatidylglycerophosphate in the cytosol. isotetradecanoyl-CDPdiacylglycerol:sn-glycerol-3-phosphate 3-phosphatidyltransferase (EC 2.7.8.5), no gene assigned.
- H2O + Diisotetradecanoylphosphatidylglycerophosphate → Phosphate + H+ + Diisotetradecanoylphosphatidylglycerol in the cytosol. isotetradecanoyl-Phosphatidylglycerophosphate phosphohydrolase (EC 3.1.3.27), no gene assigned.
- Glycerol-3-phosphate + fa3coa → CoA + 1-isopentadecanoyl-sn-glycerol 3-phosphate in the cytosol. isopentadecanoyl-glycerol-3-phosphate O-acyltransferase (EC 2.3.1.15), no gene assigned.
- fa3coa + 1-isopentadecanoyl-sn-glycerol 3-phosphate → CoA + 1,2-diisopentadecanoyl-sn-glycerol 3-phosphate in the cytosol. isopentadecanoyl-1-acylglycerol-3-phosphate O-acyltransferase (EC 2.3.1.51), no gene assigned.
- CTP + 1,2-diisopentadecanoyl-sn-glycerol 3-phosphate ⇌ PPi + CDP-1,2-diisopentadecanoylglycerol in the cytosol. isopentadecanoyl-phosphatidate cytidylyltransferase (EC 2.7.7.41), no gene assigned.
- L-Serine + CDP-1,2-diisopentadecanoylglycerol → CMP + H+ + Diisopentadecanoylphosphatidylserine in the cytosol. isopentadecanoyl-CDPdiacylglycerol-serine O-phosphatidyltransferase (EC 2.7.8.8), no gene assigned.
- Glycerol-3-phosphate + CDP-1,2-diisopentadecanoylglycerol → CMP + Diisopentadecanoylphosphatidylglycerophosphate in the cytosol. isopentadecanoyl-CDPdiacylglycerol:sn-glycerol-3-phosphate 3-phosphatidyltransferase (EC 2.7.8.5), no gene assigned.
- H2O + Diisopentadecanoylphosphatidylglycerophosphate → Phosphate + H+ + Diisopentadecanoylphosphatidylglycerol in the cytosol. isopentadecanoyl-Phosphatidylglycerophosphate phosphohydrolase (EC 3.1.3.27), no gene assigned.
- Glycerol-3-phosphate + fa4coa → CoA + 1-anteisopentadecanoyl-sn-glycerol 3-phosphate in the cytosol. anteisopentadecanoyl-glycerol-3-phosphate O-acyltransferase (EC 2.3.1.15), no gene assigned.
- fa4coa + 1-anteisopentadecanoyl-sn-glycerol 3-phosphate → CoA + 1,2-dianteisopentadecanoyl-sn-glycerol 3-phosphate in the cytosol. anteisopentadecanoyl-1-acylglycerol-3-phosphate O-acyltransferase (EC 2.3.1.51), no gene assigned.
- CTP + 1,2-dianteisopentadecanoyl-sn-glycerol 3-phosphate ⇌ PPi + CDP-1,2-dianteisopentadecanoylglycerol in the cytosol. anteisopentadecanoyl-phosphatidate cytidylyltransferase (EC 2.7.7.41), no gene assigned.
- L-Serine + CDP-1,2-dianteisopentadecanoylglycerol → CMP + H+ + Dianteisopentadecanoylphosphatidylserine in the cytosol. anteisopentadecanoyl-CDPdiacylglycerol-serine O-phosphatidyltransferase (EC 2.7.8.8), no gene assigned.
- Glycerol-3-phosphate + CDP-1,2-dianteisopentadecanoylglycerol → CMP + Dianteisopentadecanoylphosphatidylglycerophosphate in the cytosol. anteisopentadecanoyl-CDPdiacylglycerol:sn-glycerol-3-phosphate 3-phosphatidyltransferase (EC 2.7.8.5), no gene assigned.
- H2O + Dianteisopentadecanoylphosphatidylglycerophosphate → Phosphate + H+ + Dianteisopentadecanoylphosphatidylglycerol in the cytosol. anteisopentadecanoyl-Phosphatidylglycerophosphate phosphohydrolase (EC 3.1.3.27), no gene assigned.
- Glycerol-3-phosphate + fa6coa → CoA + 1-isohexadecanoyl-sn-glycerol 3-phosphate in the cytosol. isohexadecanoyl-glycerol-3-phosphate O-acyltransferase (EC 2.3.1.15), no gene assigned.
- fa6coa + 1-isohexadecanoyl-sn-glycerol 3-phosphate → CoA + 1,2-diisohexadecanoyl-sn-glycerol 3-phosphate in the cytosol. isohexadecanoyl-1-acylglycerol-3-phosphate O-acyltransferase (EC 2.3.1.51), no gene assigned.
- CTP + 1,2-diisohexadecanoyl-sn-glycerol 3-phosphate ⇌ PPi + CDP-1,2-diisohexadecanoylglycerol in the cytosol. isohexadecanoyl-phosphatidate cytidylyltransferase (EC 2.7.7.41), no gene assigned.
- L-Serine + CDP-1,2-diisohexadecanoylglycerol → CMP + H+ + Diisohexadecanoylphosphatidylserine in the cytosol. isohexadecanoyl-CDPdiacylglycerol-serine O-phosphatidyltransferase (EC 2.7.8.8), no gene assigned.
- Glycerol-3-phosphate + CDP-1,2-diisohexadecanoylglycerol → CMP + Diisohexadecanoylphosphatidylglycerophosphate in the cytosol. isohexadecanoyl-CDPdiacylglycerol:sn-glycerol-3-phosphate 3-phosphatidyltransferase (EC 2.7.8.5), no gene assigned.
- H2O + Diisohexadecanoylphosphatidylglycerophosphate → Phosphate + H+ + Diisohexadecanoylphosphatidylglycerol in the cytosol. isohexadecanoyl-Phosphatidylglycerophosphate phosphohydrolase (EC 3.1.3.27), no gene assigned.
- ATP + H+ + ocdca + 2-Acyl-sn-glycero-3-phosphoethanolamine (n-C18:0) → PPi + AMP + phosphatidylethanolamine dioctadecanoyl in the cytosol. 2-acyl-glycerophospho-ethanolamine acyltransferase (n-C18:0) (EC 2.3.1.40), no gene assigned.
- ATP + H+ + ocdca + 2-Acyl-sn-glycero-3-phosphoglycerol octadecanoyl → PPi + AMP + Phosphatidylglycerol dioctadecanoyl in the cytosol. 2-acyl-glycerophospho-glycerol acyltransferase (n-C18:0) (EC 2.3.1.40), no gene assigned.
- ATP + CoA + H+ + ocdca → PPi + AMP + strcoa in the cytosol. fatty-acid-CoA ligase (octadecanoate transport via vectoral Co-A coupling) (EC 6.2.1.3), no gene assigned.
- strcoa + 1-octadecanoyl-sn-glycerol 3-phosphate → CoA + 1,2-dioctadecanoyl-sn-glycerol 3-phosphate in the cytosol. stearoyl-1-acylglycerol-3-phosphate O-acyltransferase (EC 2.3.1.51), no gene assigned.
- ATP + H+ + hexadecenoate + 2-Acyl-sn-glycero-3-phosphoethanolamine hexadec-9-enoyl → PPi + AMP + phosphatidylethanolamine dihexadec-9enoyl in the cytosol. 2-acyl-glycerophospho-ethanolamine acyltransferase (n-C16:1) (EC 2.3.1.40), no gene assigned.
- ATP + H+ + hexadecenoate + 2-Acyl-sn-glycero-3-phosphoglycerol hexadec-9-enoyl → PPi + AMP + Phosphatidylglycerol dihexadec-9-enoyl in the cytosol. 2-acyl-glycerophospho-glycerol acyltransferase (n-C16:1) (EC 2.3.1.40), no gene assigned.
- ATP + CoA + H+ + hexadecenoate → PPi + AMP + Hexadecenoyl-CoA in the cytosol. fatty-acid-CoA ligase (hexadecenoate transport via vectoral Co-A coupling) (EC 6.2.1.3), no gene assigned.
- Hexadecenoyl-CoA ⇌ (2E)-Hexadecenoyl-CoA in the cytosol. hexadecenoyl-coa cis-trans isomerization (EC 5.3.3.8), no gene assigned.
- ATP + H+ + ddca + 2-Acyl-sn-glycero-3-phosphoethanolamine dodecanoyl → PPi + AMP + phosphatidylethanolamine didodecanoyl in the cytosol. 2-acyl-glycerophospho-ethanolamine acyltransferase (n-C12:0) (EC 2.3.1.40), no gene assigned.
- 2 H+ + phosphatidylserine didodecanoyl ⇌ CO2 + phosphatidylethanolamine didodecanoyl in the cytosol. Phosphatidylserine decarboxylase (n-C12:0) (EC 4.1.1.65), no gene assigned.
- ATP + H+ + ddca + 2-Acyl-sn-glycero-3-phosphoglycerol dodecanoyl → PPi + AMP + Phosphatidylglycerol didodecanoyl in the cytosol. 2-acyl-glycerophospho-glycerol acyltransferase (n-C12:0) (EC 2.3.1.40), no gene assigned.
- ATP + CoA + H+ + ddca → PPi + AMP + Lauroyl-CoA in the cytosol. fatty-acid-CoA ligase (dodecanoate transport via vectoral Co-A coupling) (EC 6.2.1.3), no gene assigned.
- ATP + H+ + octadecenoate + 2-Acyl-sn-glycero-3-phosphoethanolamine octadec-11-enoyl → PPi + AMP + phosphatidylethanolamine dioctadec-11-enoyl in the cytosol. 2-acyl-glycerophospho-ethanolamine acyltransferase (n-C18:1) (EC 2.3.1.40), no gene assigned.
- 2 S-Adenosyl-L-methionine + phosphatidylethanolamine dioctadec-11-enoyl → 2 S-Adenosyl-homocysteine + 3 H+ + cyclopropane phosphatidylethanolamine dioctadec-11,12-cyclo-anoyl in the cytosol. cyclopropane fatty acid synthase (Phosphatidylethanolamine, n-C18:0) (EC 2.1.1.79), no gene assigned.
- 2 H+ + phosphatidylserine dioctadec-11-enoyl ⇌ CO2 + phosphatidylethanolamine dioctadec-11-enoyl in the cytosol. Phosphatidylserine decarboxylase (n-C18:1) (EC 4.1.1.65), no gene assigned.
- ATP + H+ + octadecenoate + 2-Acyl-sn-glycero-3-phosphoglycerol octadec-11-enoyl → PPi + AMP + Phosphatidylglycerol dioctadec-11-enoyl in the cytosol. 2-acyl-glycerophospho-glycerol acyltransferase (n-C18:1) (EC 2.3.1.40), no gene assigned.
- ATP + CoA + H+ + octadecenoate → PPi + AMP + Octadecenoyl-CoA in the cytosol. fatty-acid-CoA ligase (octadecenoate transport via vectoral Co-A coupling) (EC 6.2.1.3), no gene assigned.
- Octadecenoyl-CoA ⇌ (2E)-Octadecenoyl-CoA in the cytosol. Octadecenoyl-coa cis-trans isomerization (EC 5.3.3.8), no gene assigned.
- H2O + (2E)-Octadecenoyl-CoA → (S)-3-Hydroxyoctadecanoyl-CoA in the cytosol. 3-hydroxyacyl-CoA dehydratase (3-hydroxyoctadecanoyl-CoA) (EC 4.2.1.17), no gene assigned.
- NAD + (S)-3-Hydroxyoctadecanoyl-CoA ⇌ NADH + H+ + 3-Oxostearoyl-CoA in the cytosol. 3-hydroxyacyl-CoA dehydrogenase (3-oxooctadecanoyl-CoA) (EC 1.1.1.35), no gene assigned.
- H2O + 1-tetradec-7-enoyl-sn-glycerol 3-phosphate → H+ + Glycerol-3-phosphate + tetradecenoate in the cytosol. Lysophospholipase L1 (2-acylglycerophosphotidate, n-C14:1) (periplasm) (EC 3.1.1.5), no gene assigned.
- ATP + H+ + tetradecenoate + 2-Acyl-sn-glycero-3-phosphoethanolamine tetradec-7-enoyl → PPi + AMP + phosphatidylethanolamine ditetradec-7-enoyl in the cytosol. 2-acyl-glycerophospho-ethanolamine acyltransferase (n-C14:1) (EC 2.3.1.40), no gene assigned.